# Cardiolipin Biosynthesis CL(18:0/22:6(4Z,7Z,10Z,13Z,16Z,19Z)/20:5(5Z,8Z,11Z,14Z,17Z)/20:5(5Z,8Z,11Z,14Z,17Z)) (SMP0291203)

Organism: Mus musculus
Category: Metabolite Pathway / Metabolic

## Reactions among these elements
1. Dihydroxyacetone phosphate + NADH => Glycerol 3-phosphate + NAD; enzyme: Glycerol-3-phosphate dehydrogenase [NAD(+)], cytoplasmic (Gpd1)
2. LysoPA(18:0/0:0) + Docosahexaenoyl-CoA => PA(18:0/22:6(4Z,7Z,10Z,13Z,16Z,19Z)) + Coenzyme A; enzyme: 1-Acyl-sn-glycerol-3-phosphate acyltransferase epsilon (Agpat5)
3. Cytidine triphosphate + PA(18:0/22:6(4Z,7Z,10Z,13Z,16Z,19Z)) => Pyrophosphate + CDP-DG(18:0/22:6(4Z,7Z,10Z,13Z,16Z,19Z)); enzyme: Phosphatidate cytidylyltransferase 2 (Cds2)
4. CDP-DG(18:0/22:6(4Z,7Z,10Z,13Z,16Z,19Z)) + Glycerol 3-phosphate => PGP(18:0/22:6(4Z,7Z,10Z,13Z,16Z,19Z)) + Cytidine monophosphate; enzyme: CDP-diacylglycerol--glycerol-3-phosphate 3-phosphatidyltransferase, mitochondrial (Pgs1)

## Proteins
Glycerol-3-phosphate dehydrogenase [NAD(+)], cytoplasmic (Gpd1, P13707); Glycerol-3-phosphate dehydrogenase [NAD(+)], cytoplasmic (Gpd1, Q5DTS5); 1-Acyl-sn-glycerol-3-phosphate acyltransferase epsilon (Agpat5, Q9D1E8); 1-acyl-sn-glycerol-3-phosphate acyltransferase epsilon (Agpat5, Q8CGN6); Phosphatidate cytidylyltransferase 2 (Cds2, Q99L43); Phosphatidate cytidylyltransferase 2 (Cds2, Q6NSU1); CDP-diacylglycerol--glycerol-3-phosphate 3-phosphatidyltransferase, mitochondrial (Pgs1, Q8BHF7); CDP-diacylglycerol--glycerol-3-phosphate 3-phosphatidyltransferase, mitochondrial (Pgs1, Q8R4R7); Phosphatidylglycerophosphatase and protein-tyrosine phosphatase 1 (Ptpmt1, Q66GT5); Phosphatidylglycerophosphatase and protein-tyrosine phosphatase 1 (Ptpmt1, Q9D622); Glycerol-3-phosphate acyltransferase; Cardiolipin synthase

## Genes in the diagram
Gpam, Crls1

## Metabolites
CDP-DG(18:0/22:6(4Z,7Z,10Z,13Z,16Z,19Z)); CDP-DG(20:5(5Z,8Z,11Z,14Z,17Z)/20:5(5Z,8Z,11Z,14Z,17Z)); Coenzyme A; Cytidine monophosphate; Cytidine triphosphate; Dihydroxyacetone phosphate; Docosahexaenoyl-CoA; Glycerol 3-phosphate; Heptadecanoyl-CoA; Hydrogen Ion; LysoPA(18:0/0:0); NAD; NADH; PA(18:0/22:6(4Z,7Z,10Z,13Z,16Z,19Z)); PG(16:0/16:0); PGP(18:0/22:6(4Z,7Z,10Z,13Z,16Z,19Z)); Phosphate; Pyrophosphate; Water

## Summary
Cardiolipin (CL) is an important component of the inner mitochondrial membrane where it constitutes about 20% of the total lipid composition. It is essential for the optimal function of numerous enzymes that are involved in mitochondrial energy metabolism (Wikipedia). Cardiolipin biosynthesis occurs mainly in the mitochondria, but there also exists an alternative synthesis route for CDP-diacylglycerol that takes place in the endoplasmic reticulum. This second route may supplement this pathway. All membrane-localized enzymes are coloured dark green in the image. First, dihydroxyacetone phosphate (or glycerone phosphate) from glycolysis is used by the cytosolic enzyme glycerol-3-phosphate dehydrogenase [NAD(+)] to synthesize sn-glycerol 3-phosphate. Second, the mitochondrial outer membrane enzyme glycerol-3-phosphate acyltransferase esterifies an acyl-group to the sn-1 position of sn-glycerol 3-phosphate to form 1-acyl-sn-glycerol 3-phosphate (lysophosphatidic acid or LPA). Third, the enzyme 1-acyl-sn-glycerol-3-phosphate acyltransferase converts LPA into phosphatidic acid (PA or 1,2-diacyl-sn-glycerol 3-phosphate) by esterifying an acyl-group to the sn-2 position of the glycerol backbone. PA is then transferred to the inner mitochondrial membrane to continue cardiolipin synthesis. Fourth, magnesium-dependent phosphatidate cytidylyltransferase catalyzes the conversion of PA into CDP-diacylglycerol. Fifth, CDP-diacylglycerol--glycerol-3-phosphate 3-phosphatidyltransferase synthesizes phosphatidylglycerophosphate (PGP). Sixth, phosphatidylglycerophosphatase and protein-tyrosine phosphatase dephosphorylates PGP to form phosphatidylglycerol (PG). Last, cardiolipin synthase catalyzes the synthesis of cardiolipin by transferring a phosphatidyl group from a second CDP-diacylglycerol to PG. It requires a divalent metal cation cofactor.

## References
PMID 3027100, PMID 3755721, PMID 3015943, PMID 1721057, PMID 16682971, PMID 16141072